One subsystem of Lactobacillus plantarum strain Lp1612 (Tjmoutinho/Lactobacillus), a genome-scale metabolic model of Lactiplantibacillus plantarum: 4 reactions and 3 genes.
The model file names no subsystems; reactions are grouped by the subsystem or pathway that their identifiers have in BiGG, VMH, KEGG or MetaCyc, so a group may be only a fragment of its pathway.

- H2O + LacCer <-> Galactose + Glucocerebroside in the cytosol. beta-D-Galactosyl-1,4-beta-D-glucosylceramide galactohydrolase (EC 3.2.1.23), encoded by 1590_._181_._peg_._597.
- H2O + LacCer <-> beta D-Galactose + Glucocerebroside in the cytosol. beta-D-Galactosyl-1,4-beta-D-glucosylceramide galactohydrolase (EC 3.2.1.23), encoded by 1590_._181_._peg_._597.
- H2O + Sphingomyelin <-> H+ + Ceramide + Phosphocholine in the cytosol. Sphingomyelin cholinephosphohydrolase (EC 3.1.4.12), encoded by 1590_._181_._peg_._689.
- CDPcholine + Sphingoid <-> CMP + H+ + Sphingosyl-phosphocholine in the cytosol. CDPcholine:sphingosine cholinephosphotransferase (EC 2.7.8.10), encoded by 1590_._181_._peg_._1363.

Subsystem: Sphingolipid metabolism